Mada106 (Talon-Jost/SynCom): L-arginine degradation X (arginine monooxygenase pathway)
Organism: an organism or community that the file does not name
7 reactions and 1 gene.

reaction | equation | compartment | EC | gene rule | PMID
Acetamide amidohydrolase | H2O + Acetamide -> NH3 + Acetate | cytosol | 3.5.1.4 | gnl_DSMZ_unitig_0_quiver_consensus_3075994_3074651 | -
2-phenylacetamide amidohydrolase | H2O + H+ + 2-Phenylacetamide -> NH3 + PACT | cytosol | 3.5.1.4 | gnl_DSMZ_unitig_0_quiver_consensus_3075994_3074651 | -
Indole-3-acetamide amidohydrolase | H2O + Indole-3-acetamide -> NH3 + Indoleacetate | cytosol | 3.5.1.4 | gnl_DSMZ_unitig_0_quiver_consensus_3075994_3074651 | -
4-Guanidinobutanamide amidohydrolase | H2O + 4-Guanidinobutanamide -> NH3 + 4-Guanidinobutanoate | cytosol | 3.5.1.4 | gnl_DSMZ_unitig_0_quiver_consensus_3075994_3074651 | -
AMID5 | H2O + Acrylamide -> NH3 + Acrylate | cytosol | 3.5.1.4 | gnl_DSMZ_unitig_0_quiver_consensus_3075994_3074651 | -
Acylamide aminohydrolase | H2O + Benzamide -> NH3 + Benzoate | cytosol | 3.5.1.4 | gnl_DSMZ_unitig_0_quiver_consensus_3075994_3074651 | -
Monocarboxylic acid amide amidohydrolase | H2O + Monocarboxylic acid amide -> NH3 + Carboxylic acid | cytosol | 3.5.1.4 | gnl_DSMZ_unitig_0_quiver_consensus_3075994_3074651 | -